NAD Metabolism in an organism or community that the file does not name
Subsystem of SRR9220028.asm1 (Gibbons-Lab/2021_microbiome_course_data), a genome-scale metabolic model of an organism or community that the file does not name. It holds 3 reactions and 3 genes.
The model file names no subsystems; reactions are grouped by the subsystem or pathway that their identifiers have in BiGG, VMH, KEGG or MetaCyc, so a group may be only a fragment of its pathway.

1. Nicotinate-mononucleotide adenylyltransferase, EC 6.3.5.1
   ATP + Deamino-NAD+ + L-Glutamine + H2O → AMP + L-Glutamate + H+ + NAD+ + Diphosphate  (cytosol)
   Genes: k141_11_147

2. Purine nucleoside phosphorylase, EC 2.4.2.1
   Phosphate + N Ribosylnicotinamide ⇌ H+ + Nicotinamide + Alpha-D-Ribose 1-phosphate  (cytosol)
   Genes: k141_39_131 or k141_39_132

3. Nucleotide phosphatase, EC 2.4.2.1
   H+ + Nicotinate + Alpha-D-Ribose 1-phosphate → Nicotinate D-ribonucleoside + Phosphate  (cytosol)
   Genes: k141_39_132

Genes: k141_11_147, k141_39_132, k141_39_131